One subsystem of AGORA 1.03 Spirosoma linguale DSM 74, a genome-scale metabolic model of Spirosoma linguale DSM 74: 29 reactions and 26 genes.

- chorismate + L-glutamine → 4-amino-4-deoxychorismate + L-glutamate(1-) in the cytosol. 4-amino-4-deoxychorismate synthase (EC 2.6.1.85), encoded by 504472.5.peg.1345 or 504472.5.peg.3607.
- 4-amino-4-deoxychorismate → 4-Aminobenzoate + H+ + pyruvate in the cytosol. 4-aminobenzoate synthase (EC 4.1.3.38), encoded by 504472.5.peg.1345 or 504472.5.peg.3607.
- 2-Amino-4-hydroxy-6-hydroxymethyl-7,8-dihydropteridine + 4-Aminobenzoate → Dihydropteroate + H2O in the cytosol. dihydropteroate synthase, encoded by g.1845.peg.1657.
- ATP + Dihydropteroate + L-glutamate(1-) → ADP + 7,8-Dihydrofolate + H+ + phosphate in the cytosol. dihydrofolate synthase (EC 6.3.2.12, 6.3.2.17), encoded by 504472.5.peg.2158.
- 7,8-Dihydrofolate + NADP+ ⇌ Folate + NADPH in the cytosol. dihydrofolate reductase, encoded by g.1845.peg.2930 or g.1845.peg.209 or g.1845.peg.5145.
- 7,8-Dihydrofolate + H+ + NADPH ⇌ NADP+ + 5,6,7,8-Tetrahydrofolate in the cytosol. Dihydrofolate Reductase (EC 1.5.1.3), encoded by 504472.5.peg.3423 or 504472.5.peg.6182 or 504472.5.peg.990.
- ATP + 4 L-glutamate(1-) + 5,6,7,8-Tetrahydrofolate → pentaglutamyl folate (THF) + ADP + 3 H2O + H+ + phosphate in the cytosol. Folylpolyglutamate Synthetase, encoded by 504472.5.peg.2158.
- ATP + L-glutamate(1-) + 5,6,7,8-Tetrahydrofolate → ADP + H+ + phosphate + Tetrahydrofolyl-[Glu](2) in the cytosol. TetrahydrofolateL-glutamate gamma-ligase (ADP-forming) (EC 6.3.2.17), encoded by g.1845.peg.1683 and g.1845.peg.1683.
- 5-Formiminotetrahydrofolate + L-glutamate(1-) ⇌ N-Formimidoyl-L-glutamate + H+ + 5,6,7,8-Tetrahydrofolate in the cytosol. Glutamate formiminotransferase (EC 2.1.2.5) @ Glutamate formyltransferase, encoded by g.1845.peg.933.
- Glycine + NAD+ + 5,6,7,8-Tetrahydrofolate → CO2 + 5,10-Methylenetetrahydrofolate + NADH + Ammonium in the cytosol. Glycine Cleavage System (EC 1.4.4.2, 1.8.1.4, 2.1.2.10), encoded by g.1845.peg.4898.
- 5-Methyltetrahydrofolate + NADP+ ⇌ 2 H+ + 5,10-Methylenetetrahydrofolate + NADPH in the cytosol. methylenetetrahydrofolate reductase NADPH2, encoded by g.1845.peg.238.
- 5,10-Methylenetetrahydrofolate + NADP+ ⇌ 5,10-Methenyltetrahydrofolate + NADPH in the cytosol. Methylenetetrahydrofolate Dehydrogenase (NADP) (EC 1.5.1.5), encoded by g.1845.peg.125 and g.1845.peg.125.
- 5-formyltetrahydrofolate(2-) + H+ ⇌ H2O + 5,10-Methenyltetrahydrofolate in the cytosol. aminomethyltransferase, encoded by g.1845.peg.4898.
- H2O + 5,10-Methenyltetrahydrofolate ⇌ 10-Formyltetrahydrofolate + H+ in the cytosol. Methenyltetrahydrofolate Cyclohydrolase (EC 1.5.1.15, 3.5.4.9), encoded by g.1845.peg.125 and g.1845.peg.125.
- 10-Formyltetrahydrofolate + ATP + 4 L-glutamate(1-) → 10-formyltetrahydrofolate-[Glu](5) + ADP + 3 H2O + H+ + phosphate in the cytosol. Folylpolyglutamate Synthetase (10Fthf), encoded by g.1845.peg.1683 and g.1845.peg.1683.
- 10-Formyltetrahydrofolate + H2O → Formate + H+ + 5,6,7,8-Tetrahydrofolate in the cytosol. formyltetrahydrofolate deformylase (EC 3.5.1.10), encoded by g.1845.peg.5867.
- 5-Methyltetrahydrofolate + NAD+ ⇌ 2 H+ + 5,10-Methylenetetrahydrofolate + NADH in the cytosol. 5-Methyltetrahydrofolate:NAD+ Oxidoreductase / Ec:1.5.1.20, encoded by g.1845.peg.238.
- 4-Aminobenzoate + 6-hydroxymethyl-dihydropterin pyrophosphate → Dihydropteroate + Diphosphate in the cytosol. dihydropteroate synthase (EC 2.5.1.15), encoded by 504472.5.peg.2459.
- 2-Amino-4-hydroxy-6-hydroxymethyl-7,8-dihydropteridine diphosphate + 4-Aminobenzoate → Dihydropteroate + Diphosphate in the cytosol. dihydropteroate synthase (EC 2.5.1.15), encoded by g.1845.peg.1657.
- 7,8-dihydroneopterin 3-triphosphate(4-) + 3 H2O → Dihydroneopterin + 2 H+ + 3 phosphate in the cytosol. alkaline phosphatase (Dihydroneopterin) (EC 3.1.3.1), encoded by g.1845.peg.2915 or g.1845.peg.220.
- Dihydroneopterin → 2-Amino-4-hydroxy-6-hydroxymethyl-7,8-dihydropteridine + glycolaldehyde in the cytosol. dihydroneopterin aldolase, encoded by g.1845.peg.5751.
- 2-Amino-4-hydroxy-6-hydroxymethyl-7,8-dihydropteridine + ATP → 2-Amino-4-hydroxy-6-hydroxymethyl-7,8-dihydropteridine diphosphate + AMP + H+ in the cytosol. 2-amino-4-hydroxy-6-hydroxymethyldihydropteridine diphosphokinase, encoded by g.1845.peg.3217.
- Dihydroneopterin → 6-hydroxymethyl dihydropterin + glycolaldehyde in the cytosol. dihydroneopterin aldolase, encoded by 504472.5.peg.5063.
- 6-hydroxymethyl dihydropterin + ATP → 6-hydroxymethyl-dihydropterin pyrophosphate + AMP + H+ in the cytosol. 6-hydroxymethyl-dihydropterin pyrophosphokinase (EC 2.7.6.3), encoded by 504472.5.peg.4728.
- 5-formyltetrahydrofolate(2-) + ATP → ADP + 5,10-Methenyltetrahydrofolate + phosphate in the cytosol. 5-Formethyltetrahydrofolate Cyclo-Ligase (EC 6.3.3.2), encoded by g.1845.peg.4270.
- GTP + H2O → Formamidopyrimidine nucleoside triphosphate in the cytosol. GTP 7, 8-8, 9-Dihydrolase (EC 3.5.4.16), encoded by g.1845.peg.695 or g.1845.peg.3259.
- Formamidopyrimidine nucleoside triphosphate + H2O → 2,5-Diaminopyrimidine nucleoside triphosphate + Formate + H+ in the cytosol. Formamidopyrimidine Nucleoside Triphosphate 7, 8-8, 9-Dihydrolase (EC 3.5.4.16), encoded by g.1845.peg.695 or g.1845.peg.3259.
- 2,5-Diaminopyrimidine nucleoside triphosphate → 2,5-Diamino-6-(5-triphosphoryl-3,4-trihydroxy-2-oxopentyl)- amino-4-oxopyrimidine in the cytosol. GTP 7, 8-8, 9-Dihydrolase (EC 3.5.4.16), encoded by g.1845.peg.695 or g.1845.peg.3259.
- 7,8-dihydroneopterin 3-triphosphate(4-) + H2O → 2,5-Diamino-6-(5-triphosphoryl-3,4-trihydroxy-2-oxopentyl)- amino-4-oxopyrimidine in the cytosol. 2-Amino-4-Hydroxy-6- (Erythro-1, 2, 3-Trihydroxypropyl) Dihydropteridine Triphosphate 7, 8-8, 9-Dihydrolase (EC 3.5.4.16), encoded by g.1845.peg.695 or g.1845.peg.3259.

Genes: 504472.5.peg.1345, 504472.5.peg.3607, g.1845.peg.2915, g.1845.peg.220, g.1845.peg.2930, g.1845.peg.209, g.1845.peg.5145, 504472.5.peg.3423, 504472.5.peg.6182, 504472.5.peg.990, 504472.5.peg.2158, g.1845.peg.5751, 504472.5.peg.5063, g.1845.peg.1657, 504472.5.peg.2459, g.1845.peg.4898, g.1845.peg.1683, g.1845.peg.4270, g.1845.peg.5867, g.1845.peg.933, g.1845.peg.3217, 504472.5.peg.4728, g.1845.peg.238, g.1845.peg.125, g.1845.peg.695, g.1845.peg.3259

Subsystem: Folate metabolism